Path2Models BMID000000141129: Glucosinolate biosynthesis
Organism: Meiothermus silvanus (strain ATCC 700542 / DSM 9946 / VI-R2)
3 reactions and 3 genes.
The model assigns no subsystems; reactions are grouped by the KEGG pathway of their KEGG reaction, so a group may be only a fragment of its pathway. Arrows are two-way because the pipeline did not curate directions.

1. L-Valine:2-oxoglutarate aminotransferase, EC 2.6.1.42, 2.6.1.6
   3-methyl-2-oxobutanoate + L-glutamate <=> L-valine zwitterion + 2-oxoglutarate  (intracellular)
   Genes: Mesil_0041 or Mesil_0662 or MetaCyc_GJ9Q_42_MONOMER

2. L-Isoleucine:2-oxoglutarate aminotransferase, EC 2.6.1.42, 2.6.1.67
   2-oxoglutarate + L-isoleucine zwitterion <=> (S)-3-methyl-2-oxovalerate + L-glutamate  (intracellular)
   Genes: Mesil_0041 or Mesil_0662 or MetaCyc_GJ9Q_42_MONOMER

3. L-Leucine:2-oxoglutarate aminotransferase, EC 2.6.1.42, 2.6.1.6, 2.6.1.67
   4-methyl-2-oxopentanoate + L-glutamate <=> L-leucine zwitterion + 2-oxoglutarate  (intracellular)
   Genes: Mesil_0041 or Mesil_0662 or MetaCyc_GJ9Q_42_MONOMER